AGORA2 Staphylococcus aureus subsp aureus 21201: Glycerophospholipid metabolism (part 1 of 2)
Organism: Staphylococcus aureus subsp aureus 21201
161 reactions and 22 genes.

1. 14-methyl-hexa-decanoyl-ACP[acyl-carrier-protein] transferase, EC 2.3.1.180
   14-methyl-hexa-decanoyl-ACP + Coenzyme A <=> acyl carrier protein + fa12coa,Anteiso-C17:0 CoA Anteisoheptadecanoyl-CoA  (cytosol)
   Genes: SA21201_RS03790
   MetaNetX MNXR53361

2. 2-methylbutanoyl-CoA[acyl-carrier-protein] transferase, EC 2.3.1.180
   2-methylbutanoyl-CoA(4-) + acyl carrier protein <=> 2-methylbutanoyl-ACP,2-methylbutyryl-ACP + Coenzyme A  (cytosol)
   Genes: SA21201_RS03790
   MetaNetX MNXR53357

3. 12-methyl-tetra-decanoyl-ACP[acyl-carrier-protein] transferase, EC 2.3.1.180
   12-methyl-tetra-decanoyl-ACP + Coenzyme A <=> acyl carrier protein + fa4coa,Anteiso-C15:0 CoA Anteisopentadecanoyl-CoA  (cytosol)
   Genes: SA21201_RS03790
   MetaNetX MNXR53360

4. 2-methylpropionyl-CoA[acyl-carrier-protein] transferase, EC 2.3.1.180
   acyl carrier protein + isobutyryl-CoA(4-) <=> 2-methylpropionyl-ACP,isobutyryl-ACP + Coenzyme A  (cytosol)
   Genes: SA21201_RS03790
   MetaNetX MNXR53359

5. 14-methyl-pentadecanoyl-ACP[acyl-carrier-protein] transferase, EC 2.3.1.180
   14-methyl-pentadecanoyl-ACP + Coenzyme A <=> acyl carrier protein + fa6coa,Iso-C16:0 CoA Isohexadecanoyl-CoA  (cytosol)
   Genes: SA21201_RS03790
   MetaNetX MNXR53365

6. 15-methyl-hexa-decanoyl-ACP[acyl-carrier-protein] transferase, EC 2.3.1.180
   15-methyl-hexa-decanoyl-ACP + Coenzyme A <=> acyl carrier protein + fa11coa, Iso-C17:0 CoA Isoheptadecanoyl-CoA  (cytosol)
   Genes: SA21201_RS03790
   MetaNetX MNXR53363

7. 13-methyl-tetra-decanoyl-ACP[acyl-carrier-protein] transferase, EC 2.3.1.180
   13-methyl-tetra-decanoyl-ACP + Coenzyme A <=> acyl carrier protein + fa3coa,Iso-C15:0 CoA Isopentadecanoyl-CoA  (cytosol)
   Genes: SA21201_RS03790
   MetaNetX MNXR53362

8. 12-methyl-tridecanoyl-ACP[acyl-carrier-protein] transferase, EC 2.3.1.180
   12-methyl-tridecanoyl-ACP + Coenzyme A <=> acyl carrier protein + fa1coa,Iso-C14:0 CoA Isotetradecanoyl-CoA  (cytosol)
   Genes: SA21201_RS03790
   MetaNetX MNXR53364

9. 3-methylbutanoyl-CoA[acyl-carrier-protein] transferase, EC 2.3.1.180
   acyl carrier protein + Isovaleryl-CoA <=> 3-methylbutanoyl-ACP,isovaleryl-ACP + Coenzyme A  (cytosol)
   Genes: SA21201_RS03790
   MetaNetX MNXR53358

10. hexadecanoyl-ACP[acyl-carrier-protein] transferase, EC 2.3.1.180
   Coenzyme A + Palmitoyl-ACP (n-C16:0ACP) <=> acyl carrier protein + Palmitoyl-CoA (n-C16:0CoA)  (cytosol)
   Genes: SA21201_RS03790
   MetaNetX MNXR78083

11. stearyl-ACP[acyl-carrier-protein] transferase, EC 2.3.1.180
   Coenzyme A + Octadecanoyl-ACP (n-C18:0ACP) <=> acyl carrier protein + Stearoyl-CoA (n-C18:0CoA)  (cytosol)
   Genes: SA21201_RS03790
   MetaNetX MNXR53368

12. tetradecanoyl-ACP[acyl-carrier-protein] transferase, EC 2.3.1.180
   Coenzyme A + Myristoyl-ACP (n-C14:0ACP) <=> acyl carrier protein + Tetradecanoyl-CoA (n-C14:0CoA)  (cytosol)
   Genes: SA21201_RS03790
   MetaNetX MNXR53366

13. myristoyl-1-acylglycerol-3-phosphate O-acyltransferase, EC 2.3.1.51
   1-tetradecanoyl-sn-glycerol 3-phosphate + Tetradecanoyl-CoA (n-C14:0CoA) => Coenzyme A + 1,2-ditetradecanoyl-sn-glycerol 3-phosphate  (cytosol)
   Genes: SA21201_RS15195
   MetaNetX MNXR94333

14. CDP-diacylglycerol synthetase (n-C14:0), EC 2.7.7.41
   CTP + proton + 1,2-ditetradecanoyl-sn-glycerol 3-phosphate => CDP-1,2-ditetradecanoylglycerol + Diphosphate  (cytosol)
   Genes: SA21201_RS03615
   MetaNetX MNXR82152

15. Phosphatidylglycerol synthase (n-C14:0), EC 2.7.8.5
   CDP-1,2-ditetradecanoylglycerol + Glycerol 3-phosphate => CMP + proton + Phosphatidylglycerophosphate (ditetradecanoyl, n-C14:0)  (cytosol)
   Genes: SA21201_RS03505
   MetaNetX MNXR69693

16. stearoyl-1-acylglycerol-3-phosphate O-acyltransferase, EC 2.3.1.51
   1-octadecanoyl-sn-glycerol 3-phosphate + Stearoyl-CoA (n-C18:0CoA) => Coenzyme A + 1,2-dioctadecanoyl-sn-glycerol 3-phosphate  (cytosol)
   Genes: SA21201_RS15195
   MetaNetX MNXR94334

17. CDP-diacylglycerol synthetase (n-C18:0), EC 2.7.7.41
   CTP + proton + 1,2-dioctadecanoyl-sn-glycerol 3-phosphate => CDP-1,2-dioctadecanoylglycerol + Diphosphate  (cytosol)
   Genes: SA21201_RS03615
   MetaNetX MNXR82154

18. Phosphatidylglycerol synthase (n-C18:0), EC 2.7.8.5
   CDP-1,2-dioctadecanoylglycerol + Glycerol 3-phosphate => CMP + proton + Phosphatidylglycerophosphate (dioctadecanoyl, n-C18:0)  (cytosol)
   Genes: SA21201_RS03505
   MetaNetX MNXR69698

19. phosphatidylglycerol phosphate phosphatase (n-C18:0), EC 3.1.3.27
   Water + Phosphatidylglycerophosphate (dioctadecanoyl, n-C18:0) => Phosphatidylglycerol (dioctadecanoyl, n-C18:0) + hydrogenphosphate  (cytosol)
   MetaNetX MNXR69686

20. stearoyl-cardiolipin synthase, EC 2.7.8.-
   2 Phosphatidylglycerol (dioctadecanoyl, n-C18:0) <=> cardiolipin (tetraoctadecanoyl, n-C18:0) + Glycerol  (cytosol)
   Genes: SA21201_RS06280 or SA21201_RS16450
   MetaNetX MNXR80555

21. myristoyl-cardiolipin synthase, EC 2.7.8.-
   2 Phosphatidylglycerol (ditetradecanoyl, n-C14:0) <=> cardiolipin (tetratetradecanoyl, n-C14:0) + Glycerol  (cytosol)
   Genes: SA21201_RS06280 or SA21201_RS16450
   MetaNetX MNXR94338

22. palmitoyl-cardiolipin synthase, EC 2.7.8.-
   2 Phosphatidylglycerol (dihexadecanoyl, n-C16:0) <=> cardiolipin (tetrahexadecanoyl, n-C16:0) + Glycerol  (cytosol)
   Genes: SA21201_RS16450 or SA21201_RS06280
   MetaNetX MNXR80553

23. anteisopentadecanoyl-cardiolipin synthase, EC 2.7.8.-
   2 Phosphatidylglycerol (12-methyl-tetradecanoyl, anteiso-C15) <=> cardiolipin (12-methyl-tetradecanoyl, anteiso-C15) + Glycerol  (cytosol)
   Genes: SA21201_RS16450 or SA21201_RS06280
   MetaNetX MNXR80560

24. anteisoheptadecanoyl-cardiolipin synthase, EC 2.7.8.-
   2 Phosphatidylglycerol (14-methyl-hexadecanoyl, anteiso-C17) <=> cardiolipin (14-methyl-hexadecanoyl, anteiso-C17) + Glycerol  (cytosol)
   Genes: SA21201_RS06280 or SA21201_RS16450
   MetaNetX MNXR80557

25. isotetradecanoyl-cardiolipin synthase, EC 2.7.8.-
   2 Phosphatidylglycerol (12-methyltridecanoyl, iso-C14) <=> cardiolipin (12-methyl-tridecanoyl, iso-C14) + Glycerol  (cytosol)
   Genes: SA21201_RS06280 or SA21201_RS16450
   MetaNetX MNXR80558

26. isopentadecanoyl-cardiolipin synthase, EC 2.7.8.-
   2 Phosphatidylglycerol (13-methyltetradecanoyl, iso-C15) <=> cardiolipin (13-methyl-tetradecanoyl, iso-C15) + Glycerol  (cytosol)
   Genes: SA21201_RS16450 or SA21201_RS06280
   MetaNetX MNXR80559

27. isohexadecanoyl-cardiolipin synthase, EC 2.7.8.-
   2 Phosphatidylglycerol (14-methylpentadecanoyl, iso-C16) <=> cardiolipin (14-methyl-pentadecanoyl, iso-C16) + Glycerol  (cytosol)
   Genes: SA21201_RS16450 or SA21201_RS06280
   MetaNetX MNXR80561

28. isoheptadecanoyl-cardiolipin synthase, EC 2.7.8.-
   2 Phosphatidylglycerol (15-methyl-hexadecanoyl, iso-C17) <=> cardiolipin (15-methyl-hexadecanoyl, iso-C17) + Glycerol  (cytosol)
   Genes: SA21201_RS06280 or SA21201_RS16450
   MetaNetX MNXR80556

29. Glycerol Kinase, EC 2.7.1.30
   ATP + Glycerol => ADP + Glycerol 3-phosphate + proton  (cytosol)
   Genes: SA21201_RS03425
   Rhea 21647; KEGG R00847; MetaNetX MNXR100348

30. glycerol-3-phosphate acyltransferase (C12:0), EC 2.3.1.15
   Dodecanoyl-ACP (n-C12:0ACP) + Glycerol 3-phosphate => 1-acyl-sn-glycerol 3-phosphate(2-) + acyl carrier protein  (cytosol)
   Genes: SA21201_RS03795 and SA21201_RS16640
   MetaNetX MNXR55513

31. 1-tetradecanoyl-sn-glycerol 3-phosphate O-acyltransferase (n-C12:0), EC 2.3.1.51
   1-acyl-sn-glycerol 3-phosphate(2-) + Dodecanoyl-ACP (n-C12:0ACP) => acyl carrier protein + 1,2-didodecanoyl-sn-glycerol 3-phosphate  (cytosol)
   Genes: SA21201_RS15195
   MetaNetX MNXR68311

32. CDP-diacylglycerol synthetase (n-C12:0), EC 2.7.7.41
   CTP + proton + 1,2-didodecanoyl-sn-glycerol 3-phosphate => CDP-1,2-didodecanoylglycerol + Diphosphate  (cytosol)
   Genes: SA21201_RS03615
   MetaNetX MNXR68647

33. Phosphatidylglycerol synthase (n-C12:0), EC 2.7.8.5
   CDP-1,2-didodecanoylglycerol + Glycerol 3-phosphate => CMP + proton + Phosphatidylglycerophosphate (didodecanoyl, n-C12:0)  (cytosol)
   Genes: SA21201_RS03505
   MetaNetX MNXR69692

34. Lysophospholipase L1 (2-acylglycerophosphotidate, n-C12:0), EC 3.1.1.5
   1-acyl-sn-glycerol 3-phosphate(2-) + Water => laurate + Glycerol 3-phosphate + proton  (cytosol)
   Genes: SA21201_RS07160 or SA21201_RS03415
   MetaNetX MNXR3269

35. glycerol-3-phosphate acyltransferase (C14:0), EC 2.3.1.15
   Glycerol 3-phosphate + Myristoyl-ACP (n-C14:0ACP) => 1-tetradecanoyl-sn-glycerol 3-phosphate + acyl carrier protein  (cytosol)
   Genes: SA21201_RS16640 and SA21201_RS03795
   MetaNetX MNXR69065

36. 1-tetradecanoyl-sn-glycerol 3-phosphate O-acyltransferase (n-C14:0), EC 2.3.1.51
   1-tetradecanoyl-sn-glycerol 3-phosphate + Myristoyl-ACP (n-C14:0ACP) => acyl carrier protein + 1,2-ditetradecanoyl-sn-glycerol 3-phosphate  (cytosol)
   Genes: SA21201_RS15195
   MetaNetX MNXR81582

37. Lysophospholipase L1 (2-acylglycerophosphotidate, n-C14:0), EC 3.1.1.5
   1-tetradecanoyl-sn-glycerol 3-phosphate + Water => Glycerol 3-phosphate + proton + tetradecanoate (n-C14:0)  (cytosol)
   Genes: SA21201_RS07160 or SA21201_RS03415
   MetaNetX MNXR3270

38. glycerol-3-phosphate acyltransferase (C14:1), EC 2.3.1.15
   Glycerol 3-phosphate + cis-tetradec-7-enoyl-[acyl-carrier protein] (n-C14:1) => 1-tetradec-7-enoyl-sn-glycerol 3-phosphate + acyl carrier protein  (cytosol)
   Genes: SA21201_RS16640 and SA21201_RS03795
   MetaNetX MNXR69066

39. 1-tetradec-7-enoyl-sn-glycerol 3-phosphate O-acyltransferase (n-C14:1), EC 2.3.1.51
   1-tetradec-7-enoyl-sn-glycerol 3-phosphate + cis-tetradec-7-enoyl-[acyl-carrier protein] (n-C14:1) => acyl carrier protein + 1,2-ditetradec-7-enoyl-sn-glycerol 3-phosphate  (cytosol)
   Genes: SA21201_RS15195
   MetaNetX MNXR68313

40. CDP-diacylglycerol synthetase (n-C14:1), EC 2.7.7.41
   CTP + proton + 1,2-ditetradec-7-enoyl-sn-glycerol 3-phosphate => CDP-1,2-ditetradec-7-enoylglycerol + Diphosphate  (cytosol)
   Genes: SA21201_RS03615
   MetaNetX MNXR68649

41. Phosphatidylglycerol synthase (n-C14:1), EC 2.7.8.5
   CDP-1,2-ditetradec-7-enoylglycerol + Glycerol 3-phosphate => CMP + proton + Phosphatidylglycerophosphate (ditetradec-7-enoyl, n-C14:1)  (cytosol)
   Genes: SA21201_RS03505
   MetaNetX MNXR69694

42. Lysophospholipase L1 (2-acylglycerophosphotidate, n-C14:1), EC 3.1.1.5
   1-tetradec-7-enoyl-sn-glycerol 3-phosphate + Water => Glycerol 3-phosphate + proton + tetradecenoate (n-C14:1)  (cytosol)
   Genes: SA21201_RS07160 or SA21201_RS03415
   MetaNetX MNXR69333

43. glycerol-3-phosphate acyltransferase (C16:0), EC 2.3.1.15
   Glycerol 3-phosphate + Palmitoyl-ACP (n-C16:0ACP) => 1-hexadecanoyl-sn-glycerol 3-phosphate + acyl carrier protein  (cytosol)
   Genes: SA21201_RS16640 and SA21201_RS03795
   MetaNetX MNXR69067

44. palmitoyl-1-acylglycerol-3-phosphate O-acyltransferase, EC 2.3.1.51
   1-hexadecanoyl-sn-glycerol 3-phosphate + Palmitoyl-CoA (n-C16:0CoA) => Coenzyme A + 1,2-dihexadecanoyl-sn-glycerol 3-phosphate  (cytosol)
   Genes: SA21201_RS15195
   MetaNetX MNXR94332

45. CDP-diacylglycerol synthetase (n-C16:0), EC 2.7.7.41
   CTP + proton + 1,2-dihexadecanoyl-sn-glycerol 3-phosphate => CDP-1,2-dihexadecanoylglycerol + Diphosphate  (cytosol)
   Genes: SA21201_RS03615
   MetaNetX MNXR82153

46. Phosphatidylglycerol synthase (n-C16:0), EC 2.7.8.5
   CDP-1,2-dihexadecanoylglycerol + Glycerol 3-phosphate => CMP + proton + Phosphatidylglycerophosphate (dihexadecanoyl, n-C16:0)  (cytosol)
   Genes: SA21201_RS03505
   MetaNetX MNXR69695

47. 1-hexadecanoyl-sn-glycerol 3-phosphate O-acyltransferase (n-C16:0), EC 2.3.1.51
   1-hexadecanoyl-sn-glycerol 3-phosphate + Palmitoyl-ACP (n-C16:0ACP) => acyl carrier protein + 1,2-dihexadecanoyl-sn-glycerol 3-phosphate  (cytosol)
   Genes: SA21201_RS15195
   MetaNetX MNXR81583

48. Lysophospholipase L1 (2-acylglycerophosphotidate, n-C16:0), EC 3.1.1.5
   1-hexadecanoyl-sn-glycerol 3-phosphate + Water => Glycerol 3-phosphate + proton + Hexadecanoate (n-C16:0)  (cytosol)
   Genes: SA21201_RS07160 or SA21201_RS03415
   MetaNetX MNXR69334

49. glycerol-3-phosphate acyltransferase (C16:1), EC 2.3.1.15
   Glycerol 3-phosphate + cis-hexadec-9-enoyl-[acyl-carrier protein] (n-C16:1) => 1-hexadec-9-enoyl-sn-glycerol 3-phosphate + acyl carrier protein  (cytosol)
   Genes: SA21201_RS16640 and SA21201_RS03795
   MetaNetX MNXR82925

50. 1-hexadec-7-enoyl-sn-glycerol 3-phosphate O-acyltransferase (n-C16:1), EC 2.3.1.51
   1-hexadec-9-enoyl-sn-glycerol 3-phosphate + cis-hexadec-9-enoyl-[acyl-carrier protein] (n-C16:1) => acyl carrier protein + 1,2-dihexadec-9-enoyl-sn-glycerol 3-phosphate  (cytosol)
   Genes: SA21201_RS15195
   MetaNetX MNXR81585

51. CDP-diacylglycerol synthetase (n-C16:1), EC 2.7.7.41
   CTP + proton + 1,2-dihexadec-9-enoyl-sn-glycerol 3-phosphate => CDP-1,2-dihexadec-9-enoylglycerol + Diphosphate  (cytosol)
   Genes: SA21201_RS03615
   MetaNetX MNXR68652

52. Phosphatidylglycerol synthase (n-C16:1), EC 2.7.8.5
   CDP-1,2-dihexadec-9-enoylglycerol + Glycerol 3-phosphate => CMP + proton + Phosphatidylglycerophosphate (dihexadec-9-enoyl, n-C16:1)  (cytosol)
   Genes: SA21201_RS03505
   MetaNetX MNXR69697

53. Lysophospholipase L1 (2-acylglycerophosphotidate, n-C16:1), EC 3.1.1.5
   1-hexadec-9-enoyl-sn-glycerol 3-phosphate + Water => Glycerol 3-phosphate + proton + Hexadecenoate (n-C16:1)  (cytosol)
   Genes: SA21201_RS07160 or SA21201_RS03415
   MetaNetX MNXR80380

54. glycerol-3-phosphate acyltransferase (C18:0), EC 2.3.1.15
   Glycerol 3-phosphate + Octadecanoyl-ACP (n-C18:0ACP) => 1-octadecanoyl-sn-glycerol 3-phosphate + acyl carrier protein  (cytosol)
   Genes: SA21201_RS03795 and SA21201_RS16640
   MetaNetX MNXR82926

55. 1-octadecanoyl-sn-glycerol 3-phosphate O-acyltransferase (n-C18:0), EC 2.3.1.51
   1-octadecanoyl-sn-glycerol 3-phosphate + Octadecanoyl-ACP (n-C18:0ACP) => acyl carrier protein + 1,2-dioctadecanoyl-sn-glycerol 3-phosphate  (cytosol)
   Genes: SA21201_RS15195
   MetaNetX MNXR81586

56. Phosphatidate phosphatase (n-C18:0), EC 3.1.3.4
   Water + 1,2-dioctadecanoyl-sn-glycerol 3-phosphate => 1,2-Diacyl-sn-glycerol (dioctadecanoyl, n-C18:0) + hydrogenphosphate  (cytosol)
   MetaNetX MNXR94236

57. diacylglycerol kinase (n-C18:0), EC 2.7.1.107
   1,2-Diacyl-sn-glycerol (dioctadecanoyl, n-C18:0) + ATP => ADP + proton + 1,2-dioctadecanoyl-sn-glycerol 3-phosphate  (cytosol)
   Genes: SA21201_RS05105
   MetaNetX MNXR94183

58. Lysophospholipase L1 (2-acylglycerophosphotidate, n-C18:0), EC 3.1.1.5
   1-octadecanoyl-sn-glycerol 3-phosphate + Water => Glycerol 3-phosphate + proton + octadecanoate (n-C18:0)  (cytosol)
   Genes: SA21201_RS03415 or SA21201_RS07160
   MetaNetX MNXR69336

59. glycerol-3-phosphate acyltransferase (C18:1), EC 2.3.1.15
   Glycerol 3-phosphate + cis-octadec-11-enoyl-[acyl-carrier protein] (n-C18:1) => 1-octadec-11-enoyl-sn-glycerol 3-phosphate + acyl carrier protein  (cytosol)
   Genes: SA21201_RS16640 and SA21201_RS03795
   MetaNetX MNXR82928

60. 1-octadec-7-enoyl-sn-glycerol 3-phosphate O-acyltransferase (n-C18:1), EC 2.3.1.51
   1-octadec-11-enoyl-sn-glycerol 3-phosphate + cis-octadec-11-enoyl-[acyl-carrier protein] (n-C18:1) => acyl carrier protein + 1,2-dioctadec-11-enoyl-sn-glycerol 3-phosphate  (cytosol)
   Genes: SA21201_RS15195
   MetaNetX MNXR81588

61. CDP-diacylglycerol synthetase (n-C18:1), EC 2.7.7.41
   CTP + proton + 1,2-dioctadec-11-enoyl-sn-glycerol 3-phosphate => CDP-1,2-dioctadec-11-enoylglycerol + Diphosphate  (cytosol)
   Genes: SA21201_RS03615
   MetaNetX MNXR68654

62. Phosphatidylglycerol synthase (n-C18:1), EC 2.7.8.5
   CDP-1,2-dioctadec-11-enoylglycerol + Glycerol 3-phosphate => CMP + proton + Phosphatidylglycerophosphate (dioctadec-11-enoyl, n-C18:1)  (cytosol)
   Genes: SA21201_RS03505
   MetaNetX MNXR69699

63. Lysophospholipase L1 (2-acylglycerophosphotidate, n-C18:1), EC 3.1.1.5
   1-octadec-11-enoyl-sn-glycerol 3-phosphate + Water => Glycerol 3-phosphate + proton + octadecenoate (n-C18:1)  (cytosol)
   Genes: SA21201_RS03415 or SA21201_RS07160
   MetaNetX MNXR69337

64. anteisopentadecanoyl-glycerol-3-phosphate O-acyltransferase, EC 2.3.1.15
   fa4coa,Anteiso-C15:0 CoA Anteisopentadecanoyl-CoA + Glycerol 3-phosphate + proton => 1-anteisopentadecanoyl-sn-glycerol 3-phosphate (12-methyl-tetradecanoyl, anteiso-C15) + Coenzyme A  (cytosol)
   Genes: SA21201_RS16640 and SA21201_RS03795
   MetaNetX MNXR28666

65. anteisopentadecanoyl-1-acylglycerol-3-phosphate O-acyltransferase, EC 2.3.1.51
   1-anteisopentadecanoyl-sn-glycerol 3-phosphate (12-methyl-tetradecanoyl, anteiso-C15) + fa4coa,Anteiso-C15:0 CoA Anteisopentadecanoyl-CoA => Coenzyme A + proton + 1,2-dianteisopentadecanoyl-sn-glycerol 3-phosphate (12-methyl-tetradecanoyl, anteiso-C15)  (cytosol)
   Genes: SA21201_RS15195
   MetaNetX MNXR28675

66. anteisopentadecanoyl-phosphatidate cytidylyltransferase, EC 2.7.7.41
   CTP + proton + 1,2-dianteisopentadecanoyl-sn-glycerol 3-phosphate (12-methyl-tetradecanoyl, anteiso-C15) => CDP-1,2-dianteisopentadecanoylglycerol (12-methyl-tetradecanoyl, anteiso-C15) + Diphosphate  (cytosol)
   Genes: SA21201_RS03615
   MetaNetX MNXR80505

67. anteisopentadecanoyl-CDPdiacylglycerolsn-glycerol-3-phosphate 3-phosphatidyltransferase, EC 2.7.8.5
   CDP-1,2-dianteisopentadecanoylglycerol (12-methyl-tetradecanoyl, anteiso-C15) + Glycerol 3-phosphate => CMP + proton + Phosphatidylglycerophosphate (12-methyl-tetradecanoyl, anteiso-C15)  (cytosol)
   Genes: SA21201_RS03505
   MetaNetX MNXR28720

68. anteisoheptadecanoyl-glycerol-3-phosphate O-acyltransferase, EC 2.3.1.15
   fa12coa,Anteiso-C17:0 CoA Anteisoheptadecanoyl-CoA + Glycerol 3-phosphate => 1-anteisoheptadecanoyl-sn-glycerol 3-phosphate (14-methyl-hexadecanoyl, anteiso-C17) + Coenzyme A  (cytosol)
   Genes: SA21201_RS03795 and SA21201_RS16640
   MetaNetX MNXR28663

69. anteisoheptadecanoyl-1-acylglycerol-3-phosphate O-acyltransferase, EC 2.3.1.51
   1-anteisoheptadecanoyl-sn-glycerol 3-phosphate (14-methyl-hexadecanoyl, anteiso-C17) + fa12coa,Anteiso-C17:0 CoA Anteisoheptadecanoyl-CoA => Coenzyme A + 1,2-dianteisoheptadecanoyl-sn-glycerol 3-phosphate (14-methyl-hexadecanoyl, anteiso-C17)  (cytosol)
   Genes: SA21201_RS15195
   MetaNetX MNXR28671

70. anteisoheptadecanoyl-phosphatidate cytidylyltransferase, EC 2.7.7.41
   CTP + proton + 1,2-dianteisoheptadecanoyl-sn-glycerol 3-phosphate (14-methyl-hexadecanoyl, anteiso-C17) => CDP-1,2-dianteisoheptadecanoylglycerol (14-methyl-hexadecanoyl, anteiso-C17) + Diphosphate  (cytosol)
   Genes: SA21201_RS03615
   MetaNetX MNXR80502

71. anteisoheptadecanoyl-CDPdiacylglycerolsn-glycerol-3-phosphate 3-phosphatidyltransferase, EC 2.7.8.5
   CDP-1,2-dianteisoheptadecanoylglycerol (14-methyl-hexadecanoyl, anteiso-C17) + Glycerol 3-phosphate => CMP + proton + Phosphatidylglycerophosphate (14-methyl-hexadecanoyl, anteiso-C17)  (cytosol)
   Genes: SA21201_RS03505
   MetaNetX MNXR28717

72. anteisoheptadecanoyl-Phosphatidylglycerophosphate phosphohydrolase, EC 3.1.3.27
   Water + Phosphatidylglycerophosphate (14-methyl-hexadecanoyl, anteiso-C17) => Phosphatidylglycerol (14-methyl-hexadecanoyl, anteiso-C17) + hydrogenphosphate  (cytosol)
   MetaNetX MNXR28723

73. anteisoheptadecanoyl-CDPdiacylglycerol-serine O-phosphatidyltransferase, EC 2.7.8.8
   CDP-1,2-dianteisoheptadecanoylglycerol (14-methyl-hexadecanoyl, anteiso-C17) + L-serine => CMP + proton + Phosphatidylserine (14-methyl-hexadecanoyl, anteiso-C17)  (cytosol)
   MetaNetX MNXR28684

74. anteisoheptadecanoyl-phosphatidylserine decarboxylase, EC 4.1.1.65
   proton + Phosphatidylserine (14-methyl-hexadecanoyl, anteiso-C17) => Carbon dioxide + Phosphatidylethanolamine (14-methyl-hexadecanoyl, anteiso-C17)  (cytosol)
   MetaNetX MNXR28690

75. anteisoheptadecanoyl-phosphatidic acid phosphatase, EC 3.1.3.4
   Water + 1,2-dianteisoheptadecanoyl-sn-glycerol 3-phosphate (14-methyl-hexadecanoyl, anteiso-C17) => 1,2-Dianteisoheptadecanoyl-sn-glycerol + hydrogenphosphate  (cytosol)
   MetaNetX MNXR28696

76. anteisoheptadecanoyl-UDP-glucosyltransferase (monoglucosyl)
   1,2-Dianteisoheptadecanoyl-sn-glycerol + UDPglucose <=> proton + Monoglucosyl-1,2 dianteisoheptadecanoylglycerol + UDP  (cytosol)
   Genes: SA21201_RS08560
   MetaNetX MNXR80529

77. anteisoheptadecanoyl-UDP-glucosyltransferase (diglucosyl)
   Monoglucosyl-1,2 dianteisoheptadecanoylglycerol + UDPglucose <=> Diglucosyl-1,2 dianteisoheptadecanoylglycerol + proton + UDP  (cytosol)
   Genes: SA21201_RS08560
   MetaNetX MNXR80520

78. anteisoheptadecanoyl-Diacylglycerol kinase, EC 2.7.1.107
   1,2-Dianteisoheptadecanoyl-sn-glycerol + ATP => ADP + proton + 1,2-dianteisoheptadecanoyl-sn-glycerol 3-phosphate (14-methyl-hexadecanoyl, anteiso-C17)  (cytosol)
   Genes: SA21201_RS05105
   MetaNetX MNXR28711

79. isotetradecanoyl-glycerol-3-phosphate O-acyltransferase, EC 2.3.1.15
   Glycerol 3-phosphate + proton + fa1coa,Iso-C14:0 CoA Isotetradecanoyl-CoA => 1-isotetradecanoyl-sn-glycerol 3-phosphate (12-methyl-tridecanoyl, iso-C14) + Coenzyme A  (cytosol)
   Genes: SA21201_RS16640 and SA21201_RS03795
   MetaNetX MNXR28664

80. isotetradecanoyl-1-acylglycerol-3-phosphate O-acyltransferase, EC 2.3.1.51
   1-isotetradecanoyl-sn-glycerol 3-phosphate (12-methyl-tridecanoyl, iso-C14) + fa1coa,Iso-C14:0 CoA Isotetradecanoyl-CoA => Coenzyme A + proton + 1,2-diisotetradecanoyl-sn-glycerol 3-phosphate (12-methyl-tridecanoyl, iso-C14)  (cytosol)
   Genes: SA21201_RS15195
   MetaNetX MNXR28673

81. isotetradecanoyl-phosphatidate cytidylyltransferase, EC 2.7.7.41
   CTP + proton + 1,2-diisotetradecanoyl-sn-glycerol 3-phosphate (12-methyl-tridecanoyl, iso-C14) => CDP-1,2-diisotetradecanoylglycerol (12-methyl-tridecanoyl, iso-C14) + Diphosphate  (cytosol)
   Genes: SA21201_RS03615
   MetaNetX MNXR80503

82. isotetradecanoyl-CDPdiacylglycerolsn-glycerol-3-phosphate 3-phosphatidyltransferase, EC 2.7.8.5
   CDP-1,2-diisotetradecanoylglycerol (12-methyl-tridecanoyl, iso-C14) + Glycerol 3-phosphate => CMP + proton + Phosphatidylglycerophosphate (12-methyltridecanoyl, iso-C14)  (cytosol)
   Genes: SA21201_RS03505
   MetaNetX MNXR28718